L-valine degradation II in an organism or community that the file does not name
Subsystem of filtered-Reactions.tbl (DriesClose/Validation-PaRMMoSaHN), a genome-scale metabolic model of an organism or community that the file does not name. It holds 21 reactions and 5 genes.

- NAD + Ethanol <-> H+ + NADH + Acetaldehyde in the cytosol. Ethanol:NAD+ oxidoreductase (EC 1.1.1.1), encoded by BCPNCO_19285 or BCPNCO_19935. KEGG R00754; MetaNetX MNXR95725.
- NAD + Glycerol <-> H+ + NADH + D-Glyceraldehyde in the cytosol. Glycerol:NAD+ oxidoreductase (EC 1.1.1.1), encoded by BCPNCO_19285 or BCPNCO_19935. KEGG R01036; MetaNetX MNXR95709.
- 2-Oxoglutarate + L-Leucine <-> L-Glutamate + 4MOP in the cytosol. L-Leucine:2-oxoglutarate aminotransferase (EC 2.6.1.42), encoded by BCPNCO_07695. KEGG R01090; MetaNetX MNXR96229.
- 2-Oxoglutarate + L-Valine <-> L-Glutamate + 3-Methyl-2-oxobutanoate in the cytosol. L-Valine:2-oxoglutarate aminotransferase (EC 2.6.1.42), encoded by BCPNCO_07695. KEGG R01214; MetaNetX MNXR96230.
- 2-Oxoglutarate + L-Isoleucine <-> L-Glutamate + 3MOP in the cytosol. L-Isoleucine:2-oxoglutarate aminotransferase (EC 2.6.1.42), encoded by BCPNCO_07695. KEGG R02199; MetaNetX MNXR96228.
- H+ + 3MOP -> CO2 + 2-Methylbutanal in the cytosol. (3S)-3-Methyl-2-oxopentanoate carboxy-lyase (EC 4.1.1.72), encoded by BCPNCO_19235. KEGG R03894; MetaNetX MNXR94925.
- NAD + Retinol <-> H+ + NADH + Retinal in the cytosol. Retinol:NAD+ oxidoreductase (EC 1.1.1.1), encoded by BCPNCO_19285 or BCPNCO_19935. KEGG R02124; MetaNetX MNXR103439.
- H+ + NADH + Propanal <-> NAD + Optal in the cytosol. Propane-1,3-diol:NAD+ 1-oxidoreductase (EC 1.1.1.1), encoded by BCPNCO_19285 or BCPNCO_19415 or BCPNCO_19935. KEGG R02377; MetaNetX MNXR95727.
- NAD + 2-phenylethanol <-> H+ + NADH + alpha-Tolualdehyde in the cytosol. Phenylethylalcohol:NAD+ oxidoreductase (EC 1.1.1.1), encoded by BCPNCO_19285 or BCPNCO_19935. KEGG R02611; MetaNetX MNXR95722.
- NAD + Tyrosol <-> H+ + NADH + 4-Hydroxyphenylacetaldehyde in the cytosol. 4-Hydroxyphenylethanol:NAD+ oxidoreductase (EC 1.1.1.1), encoded by BCPNCO_19285 or BCPNCO_19935. KEGG R04304; MetaNetX MNXR108795.
- NAD + 5beta-Cholestane-3alpha,7alpha,26-triol <-> H+ + NADH + 3alpha,7alpha-Dihydroxy-5beta-cholestan-26-al in the cytosol. rxn03282 (EC 1.1.1.1), encoded by BCPNCO_19285 or BCPNCO_19935. KEGG R04805; MetaNetX MNXR109129.
- NAD + 3,4-Dihydroxyphenylethyleneglycol <-> H+ + NADH + 3,4-Dihydroxymandelaldehyde in the cytosol. 3,4-Dihydroxyphenylethyleneglycol:NAD+ oxidoreductase (EC 1.1.1.1), encoded by BCPNCO_19285 or BCPNCO_19935. KEGG R04880; MetaNetX MNXR94833.
- NAD + Isoamyl alcohol <-> H+ + NADH + 3-Methylbutanal in the cytosol. 3-Methylbutanol:NAD(P) oxidoreductase (EC 1.1.1.1), encoded by BCPNCO_19285 or BCPNCO_19935. MetaNetX MNXR95720.
- NAD + 1-Naphthalenemethanol <-> H+ + NADH + 1-Naphthaldehyde in the cytosol. 1-hydroxymethylnaphthalene:NAD+ oxidoreductase (EC 1.1.1.1), encoded by BCPNCO_19285 or BCPNCO_19935. KEGG R06917; MetaNetX MNXR110642.
- NAD + (2-Naphthyl)methanol <-> H+ + NADH + 2-Naphthaldehyde in the cytosol. (2-naphthyl)methanol:NAD+ oxidoreductase (EC 1.1.1.1), encoded by BCPNCO_19285 or BCPNCO_19935. KEGG R06927; MetaNetX MNXR110652.
- H+ + NADH + Chloral hydrate -> H2O + NAD + Trichloroethanol in the cytosol. Trichloroethanol:NAD+ oxidoreductase (EC 1.1.1.1), encoded by BCPNCO_19285 or BCPNCO_19935. KEGG R07105; MetaNetX MNXR110813.
- H+ + NADH + Aldophosphamide <-> NAD + Alcophosphamide in the cytosol. alcophosphamide:NAD+ oxidoreductase (EC 1.1.1.1), encoded by BCPNCO_19285 or BCPNCO_19935. KEGG R08281; MetaNetX MNXR111836.
- NAD + 2-Phenyl-1,3-propanediol monocarbamate <-> H+ + NADH + 3-Carbamoyl-2-phenylpropionaldehyde in the cytosol. 2-phenyl-1,3-propanediol monocarbamate:NAD+ oxidoreductase (EC 1.1.1.1), encoded by BCPNCO_19285 or BCPNCO_19935. KEGG R08306; MetaNetX MNXR111858.
- NAD + 4-Hydroxy-5-phenyltetrahydro-1,3-oxazin-2-one <-> H+ + NADH + 5-Phenyl-1,3-oxazinane-2,4-dione in the cytosol. 4-hydroxy-5-phenyltetrahydro-1,3-oxazin-2-one:NAD+ oxidoreductase (EC 1.1.1.1), encoded by BCPNCO_19285 or BCPNCO_19935. KEGG R08310; MetaNetX MNXR111862.
- NAD + trans-3-Chloro-2-propene-1-ol <-> H+ + NADH + 3-Chloroallyl aldehyde in the cytosol. trans-3-Chloro-2-propene-1-ol:NAD+ oxidoreductase (EC 1.1.1.1), encoded by BCPNCO_19285 or BCPNCO_19935. KEGG R05233; MetaNetX MNXR109409.
- NAD + cis-3-Chloro-2-propene-1-ol <-> H+ + NADH + cis-3-Chloroallyl aldehyde in the cytosol. cis-3-Chloro-2-propene-1-ol:NAD+ oxidoreductase (EC 1.1.1.1), encoded by BCPNCO_19285 or BCPNCO_19935. KEGG R05234; MetaNetX MNXR109410.